A KEGG organism pathway
Organism: Streptococcus agalactiae 138P (Prokaryotes > Bacteria > Bacilli > Streptococcus)
Projected from a reference pathway through KEGG orthologs, so not all of it need apply to this organism.

## Reactions
* 1-Hydroxymethylnaphthalene => 1-Naphthaldehyde. 1-Hydroxymethylnaphthalene + NAD+ <=> 1-Naphthaldehyde + NADH + H+ (R06917, EC 1.1.1.1). Catalysed by acetaldehyde dehydrogenase / alcohol dehydrogenase: V193_01260.
* (2-Naphthyl)methanol => 2-Naphthaldehyde. (2-Naphthyl)methanol + NAD+ <=> 2-Naphthaldehyde + NADH + H+ (R06927, EC 1.1.1.1). Catalysed by acetaldehyde dehydrogenase / alcohol dehydrogenase: V193_01260.

This pathway is Naphthalene degradation - Streptococcus agalactiae 138P.
KEGG pathway sagp00626
Class: Metabolism > Xenobiotics biodegradation and metabolism
